Rhizobium leguminosarum bv. viciae 3841 (ModelSEED/ProjectNotebooks): Starch and sucrose metabolism
Organism: Rhizobium johnstonii 3841
8 reactions and 7 genes.
The model file names no subsystems; reactions are grouped by the subsystem or pathway that their identifiers have in BiGG, VMH, KEGG or MetaCyc, so a group may be only a fragment of its pathway.

1. Sucrose:orthophosphate alpha-D-glucosyltransferase (rxn00577), EC 2.4.1.7
   H+ + Phosphate + Sucrose <=> Glucose-1-phosphate + D-Fructose  (cytosol)
   Genes: GAP

2. Sucrose 6-phosphate fructohydrolase (rxn02760), EC 3.2.1.26
   H2O + 6-Phosphosucrose <=> D-glucose-6-phosphate + D-Fructose  (cytosol)
   Genes: peg_6258

3. CTP:D-glucose-1-phosphate cytidylyltransferase (rxn00702), EC 2.7.7.33
   Glucose-1-phosphate + CTP <=> CDP-glucose + PPi  (cytosol)
   Genes: peg_270

4. ATP:alpha-D-glucose-1-phosphate adenyltransferase (rxn00695), EC 2.7.7.27
   ATP + Glucose-1-phosphate <=> PPi + ADPglucose  (cytosol)
   Genes: peg_4250

5. beta-D-Glucoside glucohydrolase (rxn00020), EC 3.2.1.21
   H2O + CELB <=> 2 beta-D-Glucose  (cytosol)
   Genes: peg_6050

6. Maltose alpha-D-glucosylmutase (rxn01134), EC 5.4.99.16
   Maltose <=> TRHL  (cytosol)
   Genes: peg_6406

7. 1,4-beta-D-Glucan glucohydrolase (rxn00222), EC 3.2.1.21, 3.2.1.74
   H2O + CELB <=> 2 D-Glucose  (cytosol)
   Genes: peg_6050

8. Trehalose-6-phosphate phosphohydrolase (rxn02004), EC 3.1.3.12
   Trehalose 6-phosphate + H2O => TRHL + H+ + Phosphate  (cytosol)
   Genes: peg_6963